Gut microbiome atlas model msp_0999: Reactions with no subsystem (part 2 of 2)
Organism: Collinsella stercoris (metagenomic species pangenome msp_0999)
348 reactions.

172. Lysophospholipase L1 (2-acylglycerophosphotidate, n-C12:0) (periplasm) (rxn08796), EC 3.1.1.5
   H2O + 1-dodecanoyl-sn-glycerol 3-phosphate -> H+ + Glycerol-3-phosphate + ddca  (cytosol)

173. glycerol-3-phosphate acyltransferase (C14:0) (rxn08547), EC 2.3.1.15
   Glycerol-3-phosphate + Myristoyl-ACP -> ACP + 1-tetradecanoyl-sn-glycerol 3-phosphate  (cytosol)

174. Lysophospholipase L1 (2-acylglycerophosphotidate, n-C14:0) (periplasm) (rxn08797), EC 3.1.1.5
   H2O + 1-tetradecanoyl-sn-glycerol 3-phosphate -> H+ + Glycerol-3-phosphate + Myristic acid  (cytosol)

175. glycerol-3-phosphate acyltransferase (C16:0) (rxn08549), EC 2.3.1.15
   Glycerol-3-phosphate + Palmitoyl-ACP -> ACP + 1-hexadecanoyl-sn-glycerol 3-phosphate  (cytosol)

176. 1-hexadecanoyl-sn-glycerol 3-phosphate O-acyltransferase (n-C16:0) (rxn08086), EC 2.3.1.51
   Palmitoyl-ACP + 1-hexadecanoyl-sn-glycerol 3-phosphate -> ACP + 1,2-dihexadecanoyl-sn-glycerol 3-phosphate  (cytosol)

177. Lysophospholipase L1 (2-acylglycerophosphotidate, n-C16:0) (periplasm) (rxn08799), EC 3.1.1.5
   H2O + 1-hexadecanoyl-sn-glycerol 3-phosphate -> H+ + Glycerol-3-phosphate + Palmitate  (cytosol)

178. glycerol-3-phosphate acyltransferase (C16:1) (rxn08550), EC 2.3.1.15
   Glycerol-3-phosphate + Hexadecenoyl-ACP -> ACP + 1-hexadec-9-enoyl-sn-glycerol 3-phosphate  (cytosol)

179. 1-hexadec-7-enoyl-sn-glycerol 3-phosphate O-acyltransferase (n-C16:1) (rxn08087), EC 2.3.1.51
   Hexadecenoyl-ACP + 1-hexadec-9-enoyl-sn-glycerol 3-phosphate -> ACP + 1,2-dihexadec-9-enoyl-sn-glycerol 3-phosphate  (cytosol)

180. Lysophospholipase L1 (2-acylglycerophosphotidate, n-C16:1) (periplasm) (rxn08800), EC 3.1.1.5
   H2O + 1-hexadec-9-enoyl-sn-glycerol 3-phosphate -> H+ + Glycerol-3-phosphate + hexadecenoate  (cytosol)

181. glycerol-3-phosphate acyltransferase (C18:0) (rxn08551), EC 2.3.1.15
   Glycerol-3-phosphate + Octadecanoyl-ACP -> ACP + 1-octadecanoyl-sn-glycerol 3-phosphate  (cytosol)

182. 1-octadecanoyl-sn-glycerol 3-phosphate O-acyltransferase (n-C18:0) (rxn08088), EC 2.3.1.51
   Octadecanoyl-ACP + 1-octadecanoyl-sn-glycerol 3-phosphate -> ACP + 1,2-dioctadecanoyl-sn-glycerol 3-phosphate  (cytosol)

183. Lysophospholipase L1 (2-acylglycerophosphotidate, n-C18:0) (periplasm) (rxn08801), EC 3.1.1.5
   H2O + 1-octadecanoyl-sn-glycerol 3-phosphate -> H+ + Glycerol-3-phosphate + ocdca  (cytosol)

184. palmitoyl-glycerol-3-phosphate O-acyltransferase (rxn10202), EC 2.3.1.15
   Glycerol-3-phosphate + Palmitoyl-CoA -> CoA + 1-hexadecanoyl-sn-glycerol 3-phosphate  (cytosol)

185. palmitoyl-1-acylglycerol-3-phosphate O-acyltransferase (rxn10211), EC 2.3.1.51
   Palmitoyl-CoA + 1-hexadecanoyl-sn-glycerol 3-phosphate -> CoA + 1,2-dihexadecanoyl-sn-glycerol 3-phosphate  (cytosol)

186. fatty-acid-CoA ligase (octadecanoate transport via vectoral Co-A coupling) (rxn08454), EC 6.2.1.3
   ATP + CoA + H+ + ocdca -> PPi + AMP + strcoa  (cytosol)

187. stearoyl-1-acylglycerol-3-phosphate O-acyltransferase (rxn10213), EC 2.3.1.51
   strcoa + 1-octadecanoyl-sn-glycerol 3-phosphate -> CoA + 1,2-dioctadecanoyl-sn-glycerol 3-phosphate  (cytosol)

188. fatty-acid-CoA ligase (hexadecenoate transport via vectoral Co-A coupling) (rxn08453), EC 6.2.1.3
   ATP + CoA + H+ + hexadecenoate -> PPi + AMP + Hexadecenoyl-CoA  (cytosol)

189. myristoyl-1-acylglycerol-3-phosphate O-acyltransferase (rxn10212), EC 2.3.1.51
   Myristoyl-CoA + 1-tetradecanoyl-sn-glycerol 3-phosphate -> CoA + 1,2-ditetradecanoyl-sn-glycerol 3-phosphate  (cytosol)

190. fatty-acid-CoA ligase (dodecanoate transport via vectoral Co-A coupling) (rxn08449), EC 6.2.1.3
   ATP + CoA + H+ + ddca -> PPi + AMP + Lauroyl-CoA  (cytosol)

191. fatty-acid-CoA ligase (octadecenoate transport via vectoral Co-A coupling) (rxn08455), EC 6.2.1.3
   ATP + CoA + H+ + octadecenoate -> PPi + AMP + Octadecenoyl-CoA  (cytosol)

192. Lysophospholipase L1 (2-acylglycerophosphotidate, n-C14:1) (periplasm) (rxn08798), EC 3.1.1.5
   H2O + 1-tetradec-7-enoyl-sn-glycerol 3-phosphate -> H+ + Glycerol-3-phosphate + tetradecenoate  (cytosol)

193. fatty-acid-CoA ligase (tetradecenoate transport via vectoral Co-A coupling) (rxn08451), EC 6.2.1.3
   ATP + CoA + H+ + tetradecenoate -> PPi + AMP + Tetradecenoyl-CoA  (cytosol)

194. cysteine synthase (Thiosulfate) (rxn05733), EC 4.2.99.8, 2.5.1.47, 2.5.1.49
   H2S2O3 + O-Acetyl-L-serine + trdrd -> Acetate + Sulfite + L-Cysteine + trdox  (cytosol)

195. O-Acetylhomoserine succinate-lyase (adding cysteine) (rxn03382), EC 2.5.1.48
   Selenocysteine + O-Acetylhomoserine <-> Acetate + H+ + Selenocystathionine  (cytosol)

196. Selenocystathionine Lysteine-lyase (deaminating) (rxn03374), EC 4.4.1.1
   H2O + Selenocystathionine <-> NH3 + 2-Oxobutyrate + Selenocysteine  (cytosol)

197. Chloride:hydrogen-peroxide oxidoreductase (rxn05762), EC 1.11.1.10
   H2O2 + 2 Cl- + 2 RH <-> 2 H2O + 2 RCl  (cytosol)

198. chloride:hydrogen-peroxide oxidoreductase (rxn13963), EC 1.11.1.10
   H2O2 + Cl- + RH <-> 2 H2O + RCl  (cytosol)

199. rxn05778, EC 1.4.1.1, 1.4.1.2, 1.4.1.3, 1.4.1.4, 1.4.1.5, 1.4.1.7, 1.4.1.8, 1.4.1.9, 1.4.1.10, 1.4.1.12, 1.4.1.15, 1.4.1.19, 1.4.1.20
   NADH + NH3 + 2-Oxo acid -> H2O + NAD + alpha-Amino acid  (cytosol)

200. rxn05779, EC 1.4.1.1, 1.4.1.2, 1.4.1.3, 1.4.1.4, 1.4.1.5, 1.4.1.7, 1.4.1.8, 1.4.1.9, 1.4.1.10, 1.4.1.12, 1.4.1.15, 1.4.1.19, 1.4.1.20
   NADPH + NH3 + 2-Oxo acid -> H2O + NADP + alpha-Amino acid  (cytosol)

201. Acyl phosphate phosphohydrolase (rxn05854), EC 3.6.1.7
   H2O + Acyl phosphate -> Phosphate + Carboxylic acid + 2 H+  (cytosol)

202. Secondary_alcohol:NAD+ oxidoreductase (rxn05872), EC 1.1.1.1
   NADH + H+ + Ketone -> NAD + Secondary alcohol  (cytosol)

203. L-Histidinal:NAD+ oxidoreductase (rxn05934), EC 1.1.1.23
   2 NADH + H+ + L-Histidine -> H2O + 2 NAD + L-Histidinal  (cytosol)

204. 2-Lysophosphatidylcholine acylhydrolase (rxn05962), EC 3.1.1.5
   2 H2O + Lecithin -> 2 Carboxylic acid + 2 H+ + Glycerophosphocholine  (cytosol)

205. acyl-[acyl-carrier-protein]:NAD+ oxidoreductase (rxn05994), EC 1.3.1.9
   NADH + H+ + trans-2,3-Dehydroacyl-[acyl-carrier protein] -> NAD + Acyl-[acyl-carrier protein]  (cytosol)

206. NADH:ubiquinone oxidoreductase (rxn06108), EC 1.6.5.3
   NADH + H+ + Q -> NAD + QH2  (cytosol)

207. UDP-N-acetyl-D-glucosamine:phosphatidylinositol (rxn06209), EC 2.4.1.198
   UDP-N-acetylglucosamine + 1-Phosphatidyl-myo-inositol <-> UDP + N-Acetyl-D-glucosaminylphosphatidylinositol  (cytosol)

208. rxn06285, EC 2.1.1.72
   S-Adenosyl-L-methionine + DNA adenine -> S-Adenosyl-homocysteine + H+ + DNA 6-methylaminopurine  (cytosol)

209. tRNA-uridine uracilmutase (rxn06298), EC 5.4.99.12
   tRNA uridine -> tRNA pseudouridine  (cytosol)

210. 6-Phospho-beta-D-galactoside 6-phosphogalactohydrolase (rxn06349), EC 3.2.1.85
   H2O + 6-Phospho-beta-D-galactoside -> Alcohol + 6-Phospho-D-galactose  (cytosol)

211. 5,10-Methylenetetrahydrofolate:tRNA-UpsiC (rxn06459), EC 2.1.1.74
   5-10-Methylenetetrahydrofolate + FADH2 + tRNA UpsiC -> FAD + Tetrahydrofolate + tRNA TpsiC  (cytosol)

212. tRNA-guanine:queuine tRNA-ribosyltransferase (rxn06485), EC 2.4.2.29
   Base Q + tRNA guanine -> H+ + Guanine + tRNA queuine  (cytosol)

213. S-(2-Hydroxyacyl)glutathione hydrolase (rxn06584), EC 3.1.2.6
   H2O + S-(2-Hydroxyacyl)glutathione -> GSH + 2-Hydroxy carboxylate  (cytosol)

214. arsenate reductase (rxn08171), EC 1.20.4.1
   2 GSH + 2 H+ + Arsenate <-> H2O + Oxidized glutathione + Arsenite  (cytosol)

215. Aminoacyl-tRNA aminoacylhydrolase (rxn06624), EC 3.1.1.29
   H2O + N-Substituted aminoacyl-tRNA -> H+ + tRNA + N-Substituted amino acid  (cytosol)

216. 2'-Deoxyribonucleoside diphosphate:oxidized-thioredoxin (rxn06641), EC 1.17.4.1
   trdrd + Ribonucleoside diphosphate -> H2O + 2'-Deoxyribonucleoside diphosphate + trdox  (cytosol)

217. 2'-Deoxyribonucleoside triphosphate:oxydized-thioredoxin (rxn06648), EC 1.17.4.2
   Ribonucleoside triphosphate + trdrd -> H2O + 2'-Deoxyribonucleoside triphosphate + trdox  (cytosol)

218. D-Galactosyl-N-acetyl-D-galactosaminyl-(N-acetylneuraminyl)-D- (rxn06751), EC 3.2.1.23
   H2O + GM1 -> Galactose + GM2  (cytosol)

219. Formate acetyltransferase-glycine (rxn06768), EC 1.97.1.4
   S-Adenosyl-L-methionine + Dihydroflavodoxin + [Formate C-acetyltransferase]-glycine <-> L-Methionine + 5'-Deoxyadenosine + Flavodoxin semiquinone + [Formate C-acetyltransferase]-glycin-2-yl radical  (cytosol)

220. Cyanoglycoside glucohydrolase (rxn06823), EC 3.2.1.21
   H2O + Cyanoglycoside -> D-Glucose + Cyanohydrin  (cytosol)

221. rxn06889, EC 1.1.1.1
   cis-3-Chloro-2-propene-1-ol -> 2 H+ + cis-3-Chloroallyl aldehyde  (cytosol)

222. Formyl-L-methionyl peptide amidohydrolase (rxn06947), EC 3.5.1.88
   H2O + Formyl-L-methionyl peptide <-> Formate + H+ + Methionyl peptide  (cytosol)

223. rubredoxin:superoxide oxidoreductase (rxn06958), EC 1.15.1.2
   2 H+ + O2- + Reduced rubredoxin <-> H2O2 + Oxidized rubredoxin  (cytosol)

224. rxn07056, EC 3.5.1.1, 3.5.1.2, 3.5.1.3, 3.5.1.4, 3.5.1.5, 3.5.1.6, 3.5.1.12, 3.5.1.19, 3.5.1.20, 3.5.1.29, 3.5.1.30, 3.5.1.35, 3.5.1.38, 3.5.1.42, 3.5.1.43, 3.5.1.44
   H2O + Amide -> NH3 + Carboxylic acid  (cytosol)

225. rxn07059, EC 3.5.3.5, 3.5.3.6, 3.5.3.9, 3.5.3.12, 3.5.3.13
   NH3 + Amide -> H2O + H+ + Amidines  (cytosol)

226. 3-oxoacyl-[acyl-carrier-protein] reductase (n-C12:1) (rxn07987), EC 1.1.1.100
   NADPH + H+ + 3-oxo-cis-dodec-5-enoyl-[acyl-carrier protein] -> NADP + (R)-3-hydroxy-cis-dodec-5-enoyl-[acyl-carrier protein]  (cytosol)

227. 3-oxoacyl-[acyl-carrier-protein] reductase (n-C14:1) (rxn07989), EC 1.1.1.100
   NADPH + H+ + 3-oxo-cis-myristol-7-eoyl-[acyl-carrier protein] -> NADP + (R)-3-hydroxy-cis-myristol-7-eoyl-[acyl-carrier protein]  (cytosol)

228. 3-oxoacyl-[acyl-carrier-protein] reductase (n-C16:1) (rxn07991), EC 1.1.1.100
   NADPH + H+ + 3-oxo-cis-palm-9-eoyl-[acyl-carrier protein] -> NADP + (R)-3-hydroxy-cis-palm-9-eoyl-[acyl-carrier protein]  (cytosol)

229. 3-oxoacyl-[acyl-carrier-protein] reductase (n-C18:0) (rxn07992), EC 1.1.1.100
   NADPH + H+ + 3-Oxooctadecanoyl-[acyl-carrier protein] -> NADP + R-3-Hydroxyoctadecanoyl-acyl-carrierprotein-  (cytosol)

230. 3-oxoacyl-[acyl-carrier-protein] reductase (n-C18:1) (rxn07993), EC 1.1.1.100
   NADPH + H+ + 3-oxo-cis-vacc-11-enoyl-[acyl-carrier protein] -> NADP + (R)-3-hydroxy-cis-vacc-11-enoyl-[acyl-carrier protein]  (cytosol)

231. 3-oxoacyl-[acyl-carrier-protein] reductase (n-C4:0) (rxn07994), EC 1.1.1.100
   NADPH + H+ + Acetoacetyl-ACP -> NADP + (R)-3-Hydroxyacyl-[acyl-carrier protein]  (cytosol)

232. Arbutin 6-phosphate glucohydrolase (rxn08025), EC 3.2.1.86
   H2O + Arbutin-6P -> D-glucose-6-phosphate + Quinol  (cytosol)

233. 4-amino-2-methyl-5-phosphomethylpyrimidine synthetase (rxn08131)
   H2O + NAD + AIR -> NADH + 2 Formate + 4 H+ + 4-Amino-5-phosphomethyl-2-methylpyrimidine  (cytosol)

234. diacylglycerol kinase (n-C12:0) (rxn08294), EC 2.7.1.107
   ATP + 1,2-Diacyl-sn-glycerol didodecanoyl -> ADP + 1,2-didodecanoyl-sn-glycerol 3-phosphate  (cytosol)

235. diacylglycerol kinase (n-C14:0) (rxn08295), EC 2.7.1.107
   ATP + 1,2-Diacyl-sn-glycerol ditetradecanoyl -> ADP + 1,2-ditetradecanoyl-sn-glycerol 3-phosphate  (cytosol)

236. diacylglycerol kinase (n-C14:1) (rxn08296), EC 2.7.1.107
   ATP + 1,2-Diacyl-sn-glycerol ditetradec-7-enoyl -> ADP + 1,2-ditetradec-7-enoyl-sn-glycerol 3-phosphate  (cytosol)

237. diacylglycerol kinase (n-C16:0) (rxn08297), EC 2.7.1.107
   ATP + 1,2-Diacyl-sn-glycerol dihexadecanoyl -> ADP + 1,2-dihexadecanoyl-sn-glycerol 3-phosphate  (cytosol)

238. diacylglycerol kinase (n-C16:1) (rxn08298), EC 2.7.1.107
   ATP + 1,2-Diacyl-sn-glycerol dihexadec-9-enoyl -> ADP + 1,2-dihexadec-9-enoyl-sn-glycerol 3-phosphate  (cytosol)

239. diacylglycerol kinase (n-C18:0) (rxn08299), EC 2.7.1.107
   ATP + 1,2-Diacyl-sn-glycerol dioctadecanoyl -> ADP + 1,2-dioctadecanoyl-sn-glycerol 3-phosphate  (cytosol)

240. diacylglycerol kinase (n-C18:1) (rxn08300), EC 2.7.1.107
   ATP + 1,2-Diacyl-sn-glycerol dioctadec-11-enoyl -> ADP + 1,2-dioctadec-11-enoyl-sn-glycerol 3-phosphate  (cytosol)

241. enoyl-[acyl-carrier-protein] reductase (NADH) (n-C12:1) (rxn08386), EC 1.3.1.9
   NADH + H+ + trans-3-cis-5-dodecenoyl-[acyl-carrier protein] -> NAD + cis-dodec-5-enoyl-[acyl-carrier protein]  (cytosol)

242. enoyl-[acyl-carrier-protein] reductase (NADH) (n-C14:1) (rxn08390), EC 1.3.1.9
   NADH + H+ + trans-3-cis-7-myristoleoyl-[acyl-carrier protein] -> NAD + Tetradecenoyl-ACP  (cytosol)

243. enoyl-[acyl-carrier-protein] reductase (NADH) (n-C16:1) (rxn08394), EC 1.3.1.9
   NADH + H+ + trans-3-cis-9-palmitoleoyl-[acyl-carrier protein] -> NAD + Hexadecenoyl-ACP  (cytosol)

244. enoyl-[acyl-carrier-protein] reductase (NADH) (n-C18:0) (rxn08396), EC 1.3.1.9
   NADH + H+ + trans-octadec-2-enoyl-[acyl-carrier protein] -> NAD + Octadecanoyl-ACP  (cytosol)

245. enoyl-[acyl-carrier-protein] reductase (NADH) (n-C18:1) (rxn08398), EC 1.3.1.9
   NADH + H+ + trans-3-cis-11-vacceoyl-[acyl-carrier protein] -> NAD + Octadecenoyl-ACP  (cytosol)

246. fatty-acid-CoA ligase (decanoate transport via vectoral Co-A coupling) (rxn08448), EC 6.2.1.3
   ATP + CoA + H+ + Decanoate -> PPi + AMP + Decanoyl-CoA  (cytosol)

247. fatty-acid-CoA ligase (hexanoate transport via vectoral Co-A coupling) (rxn08456), EC 6.2.1.3
   ATP + CoA + H+ + Hexanoate -> PPi + AMP + Hexanoyl-CoA  (cytosol)

248. fatty-acid-CoA ligase (octanoate transport via vectoral Co-A coupling) (rxn08457), EC 6.2.1.3
   ATP + CoA + H+ + octanoate -> PPi + AMP + Octanoyl-CoA  (cytosol)

249. Lysophospholipase L1 (2-acylglycerophosphoethanolamine, n-C12:0) (periplasm) (rxn08803), EC 3.1.1.5
   H2O + 1-Acyl-sn-glycero-3-phosphoethanolamine dodecanoyl -> H+ + Glycerophosphoethanolamine + ddca  (cytosol)

250. Lysophospholipase L1 (2-acylglycerophosphoethanolamine, n-C14:0) (periplasm) (rxn08804), EC 3.1.1.5
   H2O + 1-Acyl-sn-glycero-3-phosphoethanolamine tetradecanoyl -> H+ + Glycerophosphoethanolamine + Myristic acid  (cytosol)

251. Lysophospholipase L1 (2-acylglycerophosphoethanolamine, n-C14:1) (periplasm) (rxn08805), EC 3.1.1.5
   H2O + 1-Acyl-sn-glycero-3-phosphoethanolamine tetradec-7-enoyl -> H+ + Glycerophosphoethanolamine + tetradecenoate  (cytosol)

252. Lysophospholipase L1 (2-acylglycerophosphoethanolamine, n-C16:0) (periplasm) (rxn08806), EC 3.1.1.5
   H2O + 1-Acyl-sn-glycero-3-phosphoethanolamine hexadecanoyl -> H+ + Palmitate + Glycerophosphoethanolamine  (cytosol)

253. Lysophospholipase L1 (2-acylglycerophosphoethanolamine, n-C16:1) (periplasm) (rxn08807), EC 3.1.1.5
   H2O + 1-Acyl-sn-glycero-3-phosphoethanolamine hexadec-9-enoyl -> H+ + Glycerophosphoethanolamine + hexadecenoate  (cytosol)

254. Lysophospholipase L1 (2-acylglycerophosphoethanolamine, n-C18:0) (periplasm) (rxn08808), EC 3.1.1.5
   H2O + H+ + L-2-Lysophosphatidylethanolamine -> Glycerophosphoethanolamine + ocdca  (cytosol)

255. Lysophospholipase L1 (2-acylglycerophosphoethanolamine, n-C18:1) (periplasm) (rxn08809), EC 3.1.1.5
   H2O + L-2-Lysophosphatidylethanolamine -> H+ + Glycerophosphoethanolamine + octadecenoate  (cytosol)

256. Lysophospholipase L1 (2-acylglycerophosphoglycerol, n-C12:0) (periplasm) (rxn08810), EC 3.1.1.5
   H2O + 1-Acyl-sn-glycero-3-phosphoglycerol dodecanoyl -> H+ + ddca + Glycerophosphoglycerol  (cytosol)

257. Lysophospholipase L1 (2-acylglycerophosphoglycerol, n-C14:0) (periplasm) (rxn08811), EC 3.1.1.5
   H2O + 1-Acyl-sn-glycero-3-phosphoglycerol tetradecanoyl -> H+ + Glycerophosphoglycerol + Myristic acid  (cytosol)

258. Lysophospholipase L1 (2-acylglycerophosphoglycerol, n-C14:1) (periplasm) (rxn08812), EC 3.1.1.5
   H2O + 1-Acyl-sn-glycero-3-phosphoglycerol tetradec-7-enoyl -> H+ + Glycerophosphoglycerol + tetradecenoate  (cytosol)

259. Lysophospholipase L1 (2-acylglycerophosphoglycerol, n-C16:0) (periplasm) (rxn08813), EC 3.1.1.5
   H2O + 1-Acyl-sn-glycero-3-phosphoglycerol hexadecanoyl -> H+ + Palmitate + Glycerophosphoglycerol  (cytosol)

260. Lysophospholipase L1 (2-acylglycerophosphoglycerol, n-C16:1) (periplasm) (rxn08814), EC 3.1.1.5
   H2O + 1-Acyl-sn-glycero-3-phosphoglycerol hexadec-9-enoyl -> H+ + Glycerophosphoglycerol + hexadecenoate  (cytosol)

261. Lysophospholipase L1 (2-acylglycerophosphoglycerol, n-C18:0) (periplasm) (rxn08815), EC 3.1.1.5
   H2O + 1-Acyl-sn-glycero-3-phosphoglycerol octadecanoyl -> H+ + ocdca + Glycerophosphoglycerol  (cytosol)

262. Lysophospholipase L1 (2-acylglycerophosphoglycerol, n-C18:1) (periplasm) (rxn08816), EC 3.1.1.5
   H2O + 1-Acyl-sn-glycero-3-phosphoglycerol octadec-11-enoyl -> H+ + Glycerophosphoglycerol + octadecenoate  (cytosol)

263. Lysophospholipase L2 (2-acylglycerophosphotidate, n-C12:0) (rxn08817), EC 3.1.1.5
   H2O + 2-dodecanoyl-sn-glycerol 3-phosphate -> H+ + Glycerol-3-phosphate + ddca  (cytosol)

264. Lysophospholipase L2 (2-acylglycerophosphotidate, n-C14:0) (rxn08818), EC 3.1.1.5
   H2O + 2-tetradecanoyl-sn-glycerol 3-phosphate -> H+ + Glycerol-3-phosphate + Myristic acid  (cytosol)

265. Lysophospholipase L2 (2-acylglycerophosphotidate, n-C14:1) (rxn08819), EC 3.1.1.5
   H2O + 2-tetradec-7-enoyl-sn-glycerol 3-phosphate -> H+ + Glycerol-3-phosphate + tetradecenoate  (cytosol)

266. Lysophospholipase L2 (2-acylglycerophosphotidate, n-C16:0) (rxn08820), EC 3.1.1.5
   H2O + 2-hexadecanoyl-sn-glycerol 3-phosphate -> H+ + Glycerol-3-phosphate + Palmitate  (cytosol)

267. Lysophospholipase L2 (2-acylglycerophosphotidate, n-C16:1) (rxn08821), EC 3.1.1.5
   H2O + 2-hexadec-9-enoyl-sn-glycerol 3-phosphate -> H+ + Glycerol-3-phosphate + hexadecenoate  (cytosol)

268. Lysophospholipase L2 (2-acylglycerophosphotidate, n-C18:0) (rxn08822), EC 3.1.1.5
   H2O + 2-octadecanoyl-sn-glycerol 3-phosphate -> H+ + Glycerol-3-phosphate + ocdca  (cytosol)

269. Lysophospholipase L2 (2-acylglycerophosphotidate, n-C18:1) (rxn08823), EC 3.1.1.5
   H2O + 2-octadec-11-enoyl-sn-glycerol 3-phosphate -> H+ + Glycerol-3-phosphate + octadecenoate  (cytosol)

270. Lysophospholipase L2 (2-acylglycerophosphoethanolamine, n-C12:0) (rxn08838), EC 3.1.1.5
   H2O + 2-Acyl-sn-glycero-3-phosphoethanolamine dodecanoyl -> H+ + Glycerophosphoethanolamine + ddca  (cytosol)

271. Lysophospholipase L2 (2-acylglycerophosphoethanolamine, n-C14:0) (rxn08839), EC 3.1.1.5
   H2O + 2-Acyl-sn-glycero-3-phosphoethanolamine tetradecanoyl -> H+ + Glycerophosphoethanolamine + Myristic acid  (cytosol)

272. Lysophospholipase L2 (2-acylglycerophosphoethanolamine, n-C14:1) (rxn08840), EC 3.1.1.5
   H2O + 2-Acyl-sn-glycero-3-phosphoethanolamine tetradec-7-enoyl -> H+ + Glycerophosphoethanolamine + tetradecenoate  (cytosol)

273. Lysophospholipase L2 (2-acylglycerophosphoethanolamine, n-C16:0) (rxn08841), EC 3.1.1.5
   H2O + 2-Acyl-sn-glycero-3-phosphoethanolamine (n-C16:0) -> H+ + Palmitate + Glycerophosphoethanolamine  (cytosol)

274. Lysophospholipase L2 (2-acylglycerophosphoethanolamine, n-C16:1) (rxn08842), EC 3.1.1.5
   H2O + 2-Acyl-sn-glycero-3-phosphoethanolamine hexadec-9-enoyl -> H+ + Glycerophosphoethanolamine + hexadecenoate  (cytosol)

275. Lysophospholipase L2 (2-acylglycerophosphoethanolamine, n-C18:0) (rxn08843), EC 3.1.1.5
   H2O + 2-Acyl-sn-glycero-3-phosphoethanolamine (n-C18:0) -> H+ + Glycerophosphoethanolamine + ocdca  (cytosol)

276. Lysophospholipase L2 (2-acylglycerophosphoethanolamine, n-C18:1) (rxn08844), EC 3.1.1.5
   H2O + 2-Acyl-sn-glycero-3-phosphoethanolamine octadec-11-enoyl -> H+ + Glycerophosphoethanolamine + octadecenoate  (cytosol)

277. Lysophospholipase L2 (2-acylglycerophosphoglycerol, n-C12:0) (rxn08845), EC 3.1.1.5
   H2O + 2-Acyl-sn-glycero-3-phosphoglycerol dodecanoyl -> H+ + ddca + Glycerophosphoglycerol  (cytosol)

278. Lysophospholipase L2 (2-acylglycerophosphoglycerol, n-C14:0) (rxn08846), EC 3.1.1.5
   H2O + 2-Acyl-sn-glycero-3-phosphoglycerol tetradecanoyl -> H+ + Glycerophosphoglycerol + Myristic acid  (cytosol)

279. Lysophospholipase L2 (2-acylglycerophosphoglycerol, n-C14:1) (rxn08847), EC 3.1.1.5
   H2O + 2-Acyl-sn-glycero-3-phosphoglycerol tetradec-7-enoyl -> H+ + Glycerophosphoglycerol + tetradecenoate  (cytosol)

280. Lysophospholipase L2 (2-acylglycerophosphoglycerol, n-C16:0) (rxn08848), EC 3.1.1.5
   H2O + 2-Acyl-sn-glycero-3-phosphoglycerol hexadecanoyl -> H+ + Palmitate + Glycerophosphoglycerol  (cytosol)

281. Lysophospholipase L2 (2-acylglycerophosphoglycerol, n-C16:1) (rxn08849), EC 3.1.1.5
   H2O + 2-Acyl-sn-glycero-3-phosphoglycerol hexadec-9-enoyl -> H+ + Glycerophosphoglycerol + hexadecenoate  (cytosol)

282. Lysophospholipase L2 (2-acylglycerophosphoglycerol, n-C18:0) (rxn08850), EC 3.1.1.5
   H2O + 2-Acyl-sn-glycero-3-phosphoglycerol octadecanoyl -> H+ + ocdca + Glycerophosphoglycerol  (cytosol)

283. Lysophospholipase L2 (2-acylglycerophosphoglycerol, n-C18:1) (rxn08851), EC 3.1.1.5
   H2O + 2-Acyl-sn-glycero-3-phosphoglycerol octadec-11-enoyl -> H+ + Glycerophosphoglycerol + octadecenoate  (cytosol)

284. Lysyl-tRNA synthetase (rxn08857), EC 6.1.1.6
   ATP + L-Lysine + H+ + tRNA(Lys) -> PPi + AMP + L-Lysine-tRNA (Lys)  (cytosol)

285. murein L,D-carboxypeptidase (murein5px4p) (periplasm) (rxn08926), EC 3.4.17.13
   H2O + two disacharide linked murein units, pentapeptide crosslinked tetrapeptide (A2pm->D-ala) (middle of chain) <-> Ala-Ala + two disacharide linked murein units, tripeptide crosslinked tetrapeptide (A2pm->D-ala) (middle of chain)  (cytosol)

286. murein L,D-carboxypeptidase (murein5p5p) (periplasm) (rxn08928), EC 3.4.17.13
   H2O + two linked disacharide pentapeptide murein units (uncrosslinked, middle of chain) <-> Ala-Ala + two linked disacharide pentapeptide and tripeptide murein units (uncrosslinked, middle of chain)  (cytosol)

287. Nucleoside triphosphate tripolyhydrolase (rxn09016), EC 3.1.5.1
   H2O + GTP -> H+ + Guanosine + Triphosphate  (cytosol)

288. polyphosphate kinase (rxn09176), EC 2.7.4.1
   ATP + Phosphate + H+ <-> ADP + PPi  (cytosol)

289. Sulfate adenyltransferase (rxn09240), EC 2.7.7.4
   H2O + ATP + GTP + Sulfate -> Phosphate + PPi + GDP + APS  (cytosol)

290. 1,4-alpha-glucan branching enzyme (rxn09399), EC 2.4.1.18
   Amylose <-> Glycogen  (cytosol)

291. cpd00155 phosphorylase (rxn05740), EC 2.4.1.1
   Phosphate + H+ + Glycogen <-> Glucose-1-phosphate + glycogen(n-1)  (cytosol)

292. glycogen phosphorylase (rxn10363), EC 2.4.1.1
   Phosphate + H+ + branching glycogen <-> Glucose-1-phosphate + glycogen(n-1)branch  (cytosol)

293. glycogen synthase (ADPGlc) (rxn08615), EC 2.4.1.21
   ADPglucose + glycogen(n-1) <-> ADP + Glycogen  (cytosol)

294. 1,4-alpha-glucan branching enzyme (glycogen -> bglycogen) (rxn08605), EC 2.4.1.18
   Glycogen <-> branching glycogen  (cytosol)

295. glycogen synthase (UDPGlc) (rxn09398), EC 2.4.1.11
   UDP-glucose + glycogen(n-1) <-> UDP + Glycogen  (cytosol)

296. glutamate-5-semialdehyde dehydrogenase (rxn09412), EC 1.2.1.41
   NADH + L-Glutamyl 5-phosphate <-> NAD + Phosphate + L-Glutamate5-semialdehyde  (cytosol)

297. fatty-acid--CoA ligase (n-C26:0), peroxisomal (rxn09445), EC 6.2.1.3
   ATP + CoA + H+ + hexacosanoate -> PPi + AMP + Hexacosanoyl-CoA  (cytosol)

298. fatty-acid--CoA ligase (n-C24:0), peroxisomal (rxn09446), EC 6.2.1.3
   ATP + CoA + H+ + tetracosanoate -> PPi + AMP + Lignoceroyl-CoA  (cytosol)

299. fatty-acid--CoA ligase (octadecynoate) (rxn09447), EC 6.2.1.3
   ATP + CoA + H+ + octadecynoate -> PPi + AMP + Octadecynoyl-CoA  (cytosol)

300. cytosine 5-methyltransferase (rxn09888), EC 2.1.1.37
   S-Adenosyl-L-methionine + Cytosine -> S-Adenosyl-homocysteine + H+ + 5-Methylcytosine  (cytosol)

301. alpha-amylase (rxn09952), EC 3.2.1.1
   Starch <-> Dextrin  (cytosol)

302. alpha-N-arabinofuranosidase (rxn09988), EC 3.2.1.55
   2 H2O + Arabinan <-> 3 L-Arabinose  (cytosol)

303. Salicin 6-phosphate glucohydrolase (rxn09992), EC 3.2.1.86
   H2O + Salicin-6P -> D-glucose-6-phosphate + Saligenin  (cytosol)

304. fatty-acid--CoA ligase (Iso-C16:1) (rxn10019), EC 6.2.1.3
   ATP + CoA + Fatty acid (Iso-C16:1) -> PPi + AMP + Iso-C16:1 CoA  (cytosol)

305. fatty-acid--CoA ligase (anteiso-C17:1) (rxn10020), EC 6.2.1.3
   ATP + CoA + Fatty acid (Anteiso-C17:1) -> PPi + AMP + Anteiso-C17:1 CoA  (cytosol)

306. fatty-acid--CoA ligase (Iso-C17:1) (rxn10021), EC 6.2.1.3
   ATP + CoA + Fatty acid (Iso-C17:1) -> PPi + AMP + Iso-C17:1 CoA  (cytosol)

307. NAD kinase (GTP) (rxn10056), EC 2.7.1.23
   NAD + GTP -> NADP + GDP  (cytosol)

308. NAD kinase (dGTP) (rxn10058), EC 2.7.1.23
   NAD + dGTP -> NADP + dGDP  (cytosol)

309. NAD kinase (dTTP) (rxn10060), EC 2.7.1.23
   NAD + TTP -> NADP + dTDP  (cytosol)

310. CDP-glycerol:poly(glycerophosphate) glycerophosphotransferase (rxn10192), EC 2.7.8.12
   45 CDPglycerol + N-Acetyl-beta-D-mannosaminyl-1,4-N-acetyl-D- glucosaminyldiphosphoundecaprenol -> 45 CMP + Prenol-45n teichoic acid  (cytosol)

311. isoheptadecanoyl-Diacylglycerol kinase (rxn10253), EC 2.7.1.107
   ATP + 1,2-Diisoheptadecanoyl-sn-glycerol -> ADP + 1,2-diisoheptadecanoyl-sn-glycerol 3-phosphate  (cytosol)

312. anteisoheptadecanoyl-Diacylglycerol kinase (rxn10254), EC 2.7.1.107
   ATP + 1,2-Dianteisoheptadecanoyl-sn-glycerol -> ADP + 1,2-dianteisoheptadecanoyl-sn-glycerol 3-phosphate  (cytosol)

313. isotetradecanoyl-Diacylglycerol kinase (rxn10255), EC 2.7.1.107
   ATP + 1,2-Diisotetradecanoyl-sn-glycerol -> ADP + 1,2-diisotetradecanoyl-sn-glycerol 3-phosphate  (cytosol)

314. isopentadecanoyl-Diacylglycerol kinase (rxn10256), EC 2.7.1.107
   ATP + 1,2-Diisopentadecanoyl-sn-glycerol -> ADP + 1,2-diisopentadecanoyl-sn-glycerol 3-phosphate  (cytosol)

315. anteisopentadecanoyl-Diacylglycerol kinase (rxn10257), EC 2.7.1.107
   ATP + 1,2-Dianteisopentadecanoyl-sn-glycerol -> ADP + 1,2-dianteisopentadecanoyl-sn-glycerol 3-phosphate  (cytosol)

316. isohexadecanoyl-Diacylglycerol kinase (rxn10258), EC 2.7.1.107
   ATP + 1,2-Diisohexadecanoyl-sn-glycerol -> ADP + 1,2-diisohexadecanoyl-sn-glycerol 3-phosphate  (cytosol)

317. palmitoyl-lipoteichoic acid synthesis (n=24), linked, unsubstituted (rxn10289), EC 2.7.8.12
   24 CDPglycerol + Diglucosyl-1,2 dipalmitoylglycerol -> 24 CMP + Palmitoyllipoteichoic acid (n=24), linked, unsubstituted  (cytosol)

318. myristoyl-lipoteichoic acid synthesis (n=24), linked, unsubstituted (rxn10290), EC 2.7.8.12
   24 CDPglycerol + Diglucosyl-1,2 dimyristoylglycerol -> 24 CMP + Myristoyllipoteichoic acid (n=24), linked, unsubstituted  (cytosol)

319. stearoyl-lipoteichoic acid synthesis (n=24), linked, unsubstituted (rxn10291), EC 2.7.8.12
   24 CDPglycerol + Diglucosyl-1,2 distearoylglycerol -> 24 CMP + Stearoyllipoteichoic acid (n=24), linked, unsubstituted  (cytosol)

320. isoheptadecanoyl-lipoteichoic acid synthesis (n=24), linked, unsubstituted (rxn10292), EC 2.7.8.12
   24 CDPglycerol + Diglucosyl-1,2 diisoheptadecanoylglycerol -> 24 CMP + Isoheptadecanoyllipoteichoic acid (n=24), linked, unsubstituted  (cytosol)

321. anteisoheptadecanoyl-lipoteichoic acid synthesis (n=24), linked, unsubstituted (rxn10293), EC 2.7.8.12
   24 CDPglycerol + Diglucosyl-1,2 dianteisoheptadecanoylglycerol -> 24 CMP + Anteisoheptadecanoyllipoteichoic acid (n=24), linked, unsubstituted  (cytosol)

322. isotetradecanoyl-lipoteichoic acid synthesis (n=24), linked, unsubstituted (rxn10294), EC 2.7.8.12
   24 CDPglycerol + Diglucosyl-1,2 diisotetradecanoylglycerol -> 24 CMP + Isotetradecanoyllipoteichoic acid (n=24), linked, unsubstituted  (cytosol)

323. isopentadecanoyl-lipoteichoic acid synthesis (n=24), linked, unsubstituted (rxn10295), EC 2.7.8.12
   24 CDPglycerol + Diglucosyl-1,2 diisopentadecanoylglycerol -> 24 CMP + Isopentadecanoyllipoteichoic acid (n=24), linked, unsubstituted  (cytosol)

324. anteisopentadecanoyl-lipoteichoic acid synthesis (n=24), linked, unsubstituted (rxn10296), EC 2.7.8.12
   24 CDPglycerol + Diglucosyl-1,2 dianteisopentadecanoylglycerol -> 24 CMP + Anteisopentadecanoyllipoteichoic acid (n=24), linked, unsubstituted  (cytosol)

325. isohexadecanoyl-lipoteichoic acid synthesis (n=24), linked, unsubstituted (rxn10297), EC 2.7.8.12
   24 CDPglycerol + Diglucosyl-1,2 diisohexadecanoylglycerol -> 24 CMP + Isohexadecanoyllipoteichoic acid (n=24), linked, unsubstituted  (cytosol)

326. fatty-acid--CoA ligase (Iso-C14:0) (rxn10404), EC 6.2.1.3
   ATP + CoA + H+ + fa1 -> PPi + AMP + Iso-C14:0 CoA  (cytosol)

327. fatty-acid--CoA ligase (anteiso-C15:0) (rxn10405), EC 6.2.1.3
   ATP + CoA + H+ + fa4 -> PPi + AMP + Anteiso-C15:0 CoA  (cytosol)

328. fatty-acid--CoA ligase (Iso-C15:0) (rxn10406), EC 6.2.1.3
   ATP + CoA + H+ + fa3 -> PPi + AMP + Iso-C15:0 CoA  (cytosol)

329. fatty-acid--CoA ligase (Iso-C16:0) (rxn10407), EC 6.2.1.3
   ATP + CoA + H+ + fa6 -> PPi + AMP + Iso-C16:0 CoA  (cytosol)

330. fatty-acid--CoA ligase (anteiso-C17:0) (rxn10408), EC 6.2.1.3
   ATP + CoA + H+ + fa12 -> PPi + AMP + Anteiso-C17:0 CoA  (cytosol)

331. fatty-acid--CoA ligase (Iso-C17:0) (rxn10409), EC 6.2.1.3
   ATP + CoA + H+ + fa11 -> PPi + AMP + Iso-C17:0 CoA  (cytosol)

332. 3-dehydroquinate dehydratase (rxn11213)
   5-Dehydroquinate -> H2O + 5-Dehydroshikimate  (cytosol)

333. Shikimate:NADP+ 5-oxidoreductase (rxn01741), EC 1.1.1.25
   NADPH + H+ + 5-Dehydroshikimate -> NADP + Shikimate  (cytosol)

334. S-Adenosyl-L-methionine:tRNA (guanine-N7-)-methyltransferase (rxn11550), EC 2.1.1.33
   S-Adenosyl-L-methionine + tRNA guanine -> S-Adenosyl-homocysteine + tRNA containing N7-methylguanine  (cytosol)

335. ferrochelatase (rxn12218)
   Fe2+ + Protoporphyrin <-> Heme + 2 H+  (cytosol)

336. adenine phosphoribosyltransferase (rxn12778), EC 2.4.2.7
   PPi + AICAR <-> PRPP + C04051  (cytosol)

337. 3-Hydroxybutyryl-CoA-hydratase (rxn13420)
   H2O + Crotonyl-CoA <-> 3-Hydroxybutyryl-CoA  (cytosol)

338. 3-Hydroxybutyryl-CoA-reductase (rxn13421)
   NAD + 3-Hydroxybutyryl-CoA <-> NADH + H+ + Acetoacetyl-CoA  (cytosol)

339. ferredoxin-NADP reductase (rxn13705), EC 1.18.1.2
   NADP + H+ + ferrodoxin (reduced form 4:2) <-> NADPH + ferrodoxin (oxidized form 4:2)  (cytosol)

340. proline oxidase (rxn13741), EC 1.5.1.2
   L-Proline + Ubiquinone-8 -> H+ + 1-Pyrroline-5-carboxylate + Ubiquinol-8  (cytosol)

341. Spermidine dehydrogenase (rxn13906)
   4-Aminobutanal + 1,3-Propanediamine + FADH2 -> H2O + FAD + Spermidine  (cytosol)

342. Peptidoglycan subunit synthesis (rxn13936)
   2 Undecaprenyl-diphospho-N-acetylmuramoyl--N-acetylglucosamine-L-ala-D-glu-meso-2-6-diaminopimeloyl-D-ala-D-ala -> 2 H+ + 2 Bactoprenyl diphosphate + two linked disacharide pentapeptide murein units (uncrosslinked, middle of chain)  (cytosol)

343. ATP:N-acetyl-D-glucosamine 1-phosphotransferase (rxn13990), EC 2.7.1.162
   ATP + N-Acetyl-D-glucosamine <-> ADP + N-Acetyl-D-glucosamine1-phosphate  (cytosol)

344. [enzyme]-S-sulfanylcysteine:tRNA-uridine sulfurtransferase(ATP-hydrolysing) (rxn14132), EC 2.8.1.4
   ATP + tRNA uridine + C15812 <-> PPi + AMP + C15811 + tRNA containing s2U  (cytosol)

345. ATP:[protein]-L-tyrosine O-phosphotransferase (receptor-type) (rxn06181), EC 2.7.10.1, 2.7.10.2, 2.7.12.1, 2.7.12.2
   ATP + Protein tyrosine -> ADP + Protein tyrosine phosphate  (cytosol)

346. Protein-tyrosine-phosphate phosphohydrolase (rxn06182), EC 3.1.3.48
   H2O + Protein tyrosine phosphate -> Phosphate + H+ + Protein tyrosine  (cytosol)

347. indolepyruvate ferredoxin oxidoreductase (hydroxyphenylpyvurate) (rxn10563)
   CoA + p-hydroxyphenylpyruvate + 2 ferredoxin (oxidized) 2[4Fe-4S] <-> CO2 + H+ + 4-Hydroxyphenylacetyl-CoA + 2 ferredoxin (reduced) 2[4Fe-4S]  (cytosol)

348. Ech Hydrogenase (rxn13768)
   ferredoxin (reduced) 2[4Fe-4S] <-> ferredoxin (oxidized) 2[4Fe-4S]  (cytosol)